Pathway: Fructose and mannose metabolism - Chryseobacterium sp. 6424
KEGG pathway chrz00051
Organism: Chryseobacterium sp. 6424 (Prokaryotes > Bacteria > Bacteroidota > Chryseobacterium)
The steps and any description are KEGG's general ones. This genome's genes are matched to them by orthology.
Class: Metabolism > Carbohydrate metabolism

[GDP-Man biosynthesis, Fru-6P => GDP-Man (module M01000, complete in this genome)]
1. D-Fructose 6-phosphate <=> D-Mannose 6-phosphate. D-Mannose 6-phosphate <=> D-Fructose 6-phosphate (R00772, EC 5.3.1.8). Catalysed by mannose-6-phosphate isomerase: CO230_01255, CO230_09580.
2. D-Mannose 6-phosphate <=> D-Mannose 1-phosphate (R01818, EC 5.4.2.8). Catalysed by phosphomannomutase: glmM (CO230_11770).
3. D-Mannose 1-phosphate => GDP-mannose. GTP + D-Mannose 1-phosphate <=> Diphosphate + GDP-mannose (R00885, EC 2.7.7.13). Catalysed by mannose-1-phosphate guanylyltransferase: CO230_11735.

[Further reactions]
D-Fructose 6-phosphate => D-Fructose 1,6-bisphosphate. ATP + D-Fructose 6-phosphate <=> ADP + D-Fructose 1,6-bisphosphate (R00756, EC 2.7.1.11). Catalysed by 6-phosphofructokinase 1: pfkA (CO230_08065).
D-Fructose 1,6-bisphosphate => D-Fructose 6-phosphate. D-Fructose 1,6-bisphosphate + H2O <=> D-Fructose 6-phosphate + Orthophosphate (R00762, EC 3.1.3.11). Catalysed by fructose-1,6-bisphosphatase I: CO230_02465.
D-Fructose 1,6-bisphosphate <=> D-Glyceraldehyde 3-phosphate. D-Fructose 1,6-bisphosphate <=> Glycerone phosphate + D-Glyceraldehyde 3-phosphate (R01068, EC 4.1.2.13). Catalysed by fructose-bisphosphate aldolase, class II: CO230_11595.
D-Glyceraldehyde 3-phosphate <=> Glycerone phosphate (R01015, EC 5.3.1.1). Catalysed by triosephosphate isomerase (TIM): CO230_04970.
D-Fructose 1-phosphate <=> Glycerone phosphate + D-Glyceraldehyde (R02568, EC 4.1.2.13). Catalysed by fructose-bisphosphate aldolase, class II: CO230_11595.
1,4-beta-D-Mannan => D-Mannose. 1,4-beta-D-Mannan + (n-1) H2O <=> n D-Mannose (R01332, EC 3.2.1.78). Catalysed by mannan endo-1,4-beta-mannosidase: CO230_01215, CO230_01240, CO230_01265; mannan endo-1,4-beta-mannosidase: CO230_01210.
D-Allose 6-phosphate <=> D-Allulose 6-phosphate (R09030, EC 5.3.1.6). Catalysed by ribose 5-phosphate isomerase B: rpiB (CO230_11885).

[Modules complete in this genome]
GDP-Man biosynthesis, Fru-6P => GDP-Man (M01000)
